Methane metabolism in Salmonella enterica subsp enterica serovar Agona str 34 H 09
Subsystem of AGORA2 Salmonella enterica subsp enterica serovar Agona str 34 H 09, a genome-scale metabolic model of Salmonella enterica subsp enterica serovar Agona str 34 H 09, version 2.01. It holds 5 reactions and 6 genes.

1. 6-phospho-3-hexuloisomerase (6P3HXI), EC 5.3.1.27
   D-arabino-6-Phospho-hex-3-ulose ⇌ D-Fructose 6-phosphate  (cytosol)
   Genes: SA34_RS13350 or (WP_001149561.1 or SA34_RS14565)

2. alpha,beta-Dihydroxyethyl-TPP:formaldehyde glycolaldehydetransferase (FALDGAT)
   alpha,beta-Dihydroxyethyl-ThDP + formaldehyde ⇌ glycerone + H+ + Thiamine diphosphate  (cytosol)
   Genes: WP_000006778.1

3. D-Xylulose-5-phosphate:formaldehyde glycolaldehydetransferase (X5PGAT)
   formaldehyde + D-xylulose 5-phosphate(2-) ⇌ glycerone + Glyceraldehyde 3-phosphate  (cytosol)
   Genes: WP_000006778.1

4. formaldehyde dehydrogenase (FALDH2), EC 1.1.1, 1.1.1.284
   hydroxymethylglutathione + NAD+ ⇌ S-formylglutathionate(1-) + H+ + NADH  (cytosol)
   Genes: SA34_RS18870

5. S-(hydroxymethyl)glutathione:NADP+ oxidoreductase (SHMGTyOX), EC 1.1.1.284
   S-(hydroxymethyl)glutathione(1-) + NADP+ ⇌ S-formylglutathionate(1-) + H+ + NADPH  (cytosol)
   Genes: WP_000646110.1 or SA34_RS18870